Lipopolysaccharide biosynthesis in Maribacter sp. (strain HTCC2170 / KCCM 42371)
Subsystem of Path2Models BMID000000141001, a genome-scale metabolic model of Maribacter sp. (strain HTCC2170 / KCCM 42371). It holds 11 reactions and 18 genes.
The model assigns no subsystems; reactions are grouped by the KEGG pathway of their KEGG reaction, so a group may be only a fragment of its pathway. Arrows are two-way because the pipeline did not curate directions.

- (KDO)2-(lauroyl)-lipid IVA + holo-[acyl-carrier protein] <-> a dodecanoyl-[acp] + (KDO)2-lipid IVA in the intracellular. R05146 (EC 2.3.1.-), encoded by FB2170_12036. KEGG R05146.
- H(+) + CMP + (KDO)2-lipid IVA <-> (KDO)-lipid IVA + CMP-3-deoxy-D-manno-octulosonate in the intracellular. CMP-3-deoxy-D-manno-oct-2-ulosonate:(KDO)-lipid IVA 3-deoxy-D-manno-oct-2-ulosonate transferase (EC 2.4.99.13), encoded by FB2170_03305. KEGG R05074, R06285.
- H(+) + diphosphate(3-) + CMP-3-deoxy-D-manno-octulosonate <-> CTP(3-) + 3-deoxy-D-manno-octulosonate in the intracellular. CTP:3-deoxy-D-manno-octulosonate cytidylyltransferase (EC 2.7.7.38), encoded by FB2170_15168 or MetaCyc_GH3X_3269_MONOMER. KEGG R03351.
- H(+) + (KDO)-lipid IVA + CMP <-> lipid IVA(4-) + CMP-3-deoxy-D-manno-octulosonate in the intracellular. CMP-3-deoxy-D-manno-oct-2-ulosonate:lipid IVA 3-deoxy-D-manno-oct-2-ulosonate transferase (EC 2.4.99.12), encoded by FB2170_03305 or MetaCyc_GH3X_938_MONOMER. KEGG R04658.
- H(+) + lipid IVA(4-) + ADP <-> lipid A disaccharide + ATP in the intracellular. ATP:2,3,2',3'-tetrakis(3-hydroxytetradecanoyl)-D-glucosaminyl-beta-D-1,6-glucosaminyl-alpha-phosphate 4-O'-phosphotransferase (EC 2.7.1.130), encoded by FB2170_16526 or MetaCyc_GH3X_84_MONOMER. KEGG R04657.
- H(+) + lipid A disaccharide + UDP <-> UDP-2,3-bis(3-hydroxytetradecanoyl)-D-glucosamine(2-) + lipid X(2-) in the intracellular. UDP-2,3-bis(3-hydroxytetradecanoyl)glucosamine:2,3-bis-(3-hydroxytetradecanoyl)-alpha-D-glucosaminyl-1-phosphate 2,3-bis(3-hydroxytetradecanoyl)-glucosaminyltransferase (EC 2.4.1.182), encoded by FB2170_08479 or MetaCyc_GH3X_1954_MONOMER. KEGG R04606.
- 2 H(+) + lipid X(2-) + UMP(2-) <-> UDP-2,3-bis(3-hydroxytetradecanoyl)-D-glucosamine(2-) + H2O in the intracellular. UDP-2,3-bis[(3R)-3-hydroxymyristoyl]-alpha-D-glucosamine 2,3-bis[(3R)-3-hydroxymyristoyl]-beta-D-glucosaminyl 1-phosphate phosphohydrolase (EC 3.6.1.54), encoded by FB2170_06395 or MetaCyc_GH3X_1543_MONOMER. KEGG R04549.
- UDP-2,3-bis(3-hydroxytetradecanoyl)-D-glucosamine(2-) + holo-[acyl-carrier protein] <-> (3R)-3-Hydroxytetradecanoyl-[acyl-carrier protein] + UDP-3-O-[(3R)-3-hydroxytetradecanoyl]-D-glucosamine(1-) in the intracellular. (3R)-3-hydroxymyristoyl-[acyl-carrier protein]:UDP-3-O-[(3R)-3-hydroxymyristoyl]-alpha-D-glucosamine N-acetyltransferase (EC 2.3.1.191), encoded by FB2170_10871 or FB2170_10891. KEGG R04550.
- UDP-3-O-[(3R)-3-hydroxytetradecanoyl]-N-acetyl-alpha-D-glucosamine + holo-[acyl-carrier protein] <-> (3R)-3-Hydroxytetradecanoyl-[acyl-carrier protein] + UDP-N-acetyl-alpha-D-glucosamine(2-) in the intracellular. (R)-3-Hydroxytetradecanoly-[acyl-carrier-protein]:UDP-N-acetyl-glucosamine 3-O-(3-hydroxytetradecanoyl)transferase (EC 2.3.1.129), encoded by FB2170_10881. KEGG R04567.
- H2O + UDP-3-O-[(3R)-3-hydroxytetradecanoyl]-N-acetyl-alpha-D-glucosamine <-> UDP-3-O-[(3R)-3-hydroxytetradecanoyl]-D-glucosamine(1-) + acetate in the intracellular. UDP-3-O-[(3R)-3-hydroxymyristoyl]-N-acetylglucosamine amidohydrolase (EC 3.5.1.108), encoded by FB2170_10876 or MetaCyc_GH3X_2425_MONOMER. KEGG R04587.
- D-arabinose 5-phosphate + H2O + phosphoenolpyruvate <-> 8-phosphonato-3-deoxy-D-manno-oct-2-ulosonate(3-) + phosphate in the intracellular. phosphoenolpyruvate:D-arabinose-5-phosphate C-(1-carboxyvinyl)transferase (phosphate-hydrolysing, 2-carboxy-2-oxoethyl-forming) (EC 2.5.1.55, 4.1.2.16), encoded by FB2170_01916 or MetaCyc_GH3X_661_MONOMER. KEGG R03254.

Genes: FB2170_15168, MetaCyc_GH3X_3269_MONOMER, FB2170_16526, MetaCyc_GH3X_84_MONOMER, FB2170_08479, MetaCyc_GH3X_1954_MONOMER, FB2170_12036, FB2170_03305, MetaCyc_GH3X_938_MONOMER, FB2170_06395, MetaCyc_GH3X_1543_MONOMER, FB2170_01916, MetaCyc_GH3X_661_MONOMER, FB2170_10871, FB2170_10891, FB2170_10876, MetaCyc_GH3X_2425_MONOMER, FB2170_10881